One subsystem of 2774_or_mb1_mdr_rdr_dp_mb2_lib_bz_fix (JorgeAEP/JorgeEspejel_MasterThesis), a genome-scale metabolic model of an organism or community that the file does not name: 4 reactions and 4 genes.
The model file names no subsystems; reactions are grouped by the subsystem or pathway that their identifiers have in BiGG, VMH, KEGG or MetaCyc, so a group may be only a fragment of its pathway.

1. Adenylate kinase (d form)
   DAMP + DATP <=> 2 DADP  (cytosol)
   Genes: LFDGHD_02243

2. ADPglucose diphosphatase, EC 3.6.1.13, 3.6.1.21, 3.6.1.9
   ADPglucose + H2O => AMP + D-Glucose 1-phosphate + 2 H+  (cytosol)

3. Nucleoside-diphosphate kinase (ATP dIDP), EC 2.7.4.6
   ATP + DIDP; 2'-deoxyinosine-5'-diphosphate(3-) <=> ADP + DITP(4-)  (cytosol)
   Genes: LFDGHD_04577

4. Sulfate adenylyltransferase, EC 2.7.7.4
   ATP + H+ + Sulfate => Adenosine 5'-phosphosulfate + Diphosphate  (cytosol)
   Genes: LFDGHD_01360 and LFDGHD_01361

Subsystem: Nucleotides